One subsystem of R_gnavus (DriesClose/Validation-PaRMMoSaHN), a genome-scale metabolic model of an organism or community that the file does not name: 24 reactions and 3 genes.

1. L-Cystine L-Cysteine-lyase (deaminating), EC 4.4.1.1, 4.2.1.15
   H2O + L-Cystine <=> Pyruvate + NH3 + Thiocysteine  (cytosol)
   Genes: BPNJPA_09045 or BPNJPA_14750

2. Selenomethionine methanethiol-lyase (deaminating), EC 4.4.1.11
   H2O + Selenomethionine <=> NH3 + 2-Oxobutyrate + Methaneselenol  (cytosol)
   Genes: BPNJPA_09045 or BPNJPA_14750

3. Selenocystathionine Lysteine-lyase (deaminating), EC 4.4.1.1, 4.2.1.15
   H2O + Selenocystathionine <=> NH3 + 2-Oxobutyrate + Selenocysteine  (cytosol)
   Genes: BPNJPA_09045 or BPNJPA_14750

4. O-Acetylhomoserine succinate-lyase (adding cysteine), EC 2.5.1.48
   Selenocysteine + O-Acetylhomoserine <=> H+ + Acetate + Selenocystathionine  (cytosol)
   Genes: BPNJPA_09045 or BPNJPA_14750

5. O-Acetyl-L-homoserine succinate-lyase (adding cysteine), EC 2.5.1.48
   O-Acetyl-L-homoserine + L-Cysteine <=> H+ + Acetate + Cystathionine  (cytosol)
   Genes: BPNJPA_09045 or BPNJPA_14750

6. L-cystathionine cysteine-lyase (deaminating; 2-oxobutanoate-forming), EC 4.4.1.1, 4.2.1.15
   H2O + Cystathionine => NH3 + 2-Oxobutyrate + L-Cysteine  (cytosol)
   Genes: BPNJPA_09045 or BPNJPA_14750

7. L-Cysteine hydrogen-sulfide-lyase (deaminating; pyruvate-forming), EC 4.4.1.1, 4.2.1.15
   H2O + L-Cysteine => H+ + Pyruvate + NH3 + H2S  (cytosol)
   Genes: BPNJPA_09045 or BPNJPA_14750

8. L-serine hydro-lyase (adding hydrogen sulfide, L-cysteine-forming), EC 4.2.1.22, 4.2.1.21
   H+ + L-Serine + H2S <=> H2O + L-Cysteine  (cytosol)
   Genes: BPNJPA_09560

9. O-Succinyl-L-homoserine succinate-lyase (adding cysteine), EC 2.5.1.48
   H+ + Cystathionine + Succinate <=> L-Cysteine + O-Succinyl-L-homoserine  (cytosol)
   Genes: BPNJPA_09045 or BPNJPA_14750

10. O-Succinyl-L-homoserine succinate-lyase (adding cysteine), EC 2.5.1.48
   L-Cysteine + O-Succinyl-L-homoserine <=> H+ + Succinate + (2R)-2-azaniumyl-4-{[(2R)-2-azaniumyl-2-carboxylatoethyl]sulfanyl}butanoate  (cytosol)
   Genes: BPNJPA_09045 or BPNJPA_14750

11. O4-succinyl-L-homoserine:L-selenocysteine Se-(3-amino-3-carboxypropyl)transferase, EC 2.5.1.48
   Selenocysteine + O-Succinylhomoserine <=> H+ + Succinate + Selenocystathionine  (cytosol)
   Genes: BPNJPA_09045 or BPNJPA_14750

12. O4-succinyl-L-homoserine:hydrogen sulfide S-(3-amino-3-carboxypropyl)transferase, EC 2.5.1.48
   H2S + O-Succinyl-L-homoserine <=> Homocysteine + Succinate  (cytosol)
   Genes: BPNJPA_09045 or BPNJPA_14750

13. L-Serine hydro-lyase (adding homocysteine), EC 4.2.1.22, 4.2.1.21
   L-Serine + Homocysteine <=> H2O + Cystathionine  (cytosol)
   Genes: BPNJPA_09560

14. Cystathionine L-homocysteine-lyase (deaminating), EC 4.4.1.13, 4.4.1.6, 4.4.1.8
   H2O + Cystathionine => Pyruvate + NH3 + Homocysteine  (cytosol)
   Genes: BPNJPA_09045

15. L-serine hydro-lyase (adding homocysteine; L-cystathionine-forming), EC 4.2.1.22, 4.2.1.21
   L-Serine + Homocysteine <=> H2O + (2R)-2-azaniumyl-4-{[(2R)-2-azaniumyl-2-carboxylatoethyl]sulfanyl}butanoate  (cytosol)
   Genes: BPNJPA_09560

16. L-cystathionine L-homocysteine-lyase (deaminating; pyruvate-forming), EC 4.4.1.13, 4.4.1.6, 4.4.1.8
   H2O + (2R)-2-azaniumyl-4-{[(2R)-2-azaniumyl-2-carboxylatoethyl]sulfanyl}butanoate => Pyruvate + NH3 + Homocysteine  (cytosol)
   Genes: BPNJPA_09045

17. Selenocystathionine L-homocysteine-lyase (deaminating), EC 4.4.1.13, 4.4.1.6, 4.4.1.8
   H2O + Selenocystathionine => Pyruvate + NH3 + Selenohomocysteine  (cytosol)
   Genes: BPNJPA_09045

18. L-Serine hydro-lyase (adding homocysteine), EC 4.2.1.22, 4.2.1.21
   L-Serine + Selenohomocysteine <=> H2O + Selenocystathionine  (cytosol)
   Genes: BPNJPA_09560

19. O-phosphorylhomoserine:selenocysteine Se-(3-amino-3-carboxypropyl)transferase, EC 2.5.1.48
   Selenocysteine + O-Phosphorylhomoserine <=> Phosphate + H+ + Selenocystathionine  (cytosol)
   Genes: BPNJPA_09045 or BPNJPA_14750

20. O-succinylhomoserine lyase (methanethiol), EC 2.5.1.48
   MTTL + O-Succinyl-L-homoserine => H+ + L-Methionine + Succinate  (cytosol)
   Genes: BPNJPA_09045 or BPNJPA_14750

21. O-phosphorylhomoserine:selenocysteine Se-(3-amino-3-carboxypropyl)transferase, EC 2.5.1.48
   O-Phospho-L-homoserine + Selenocysteine => Phosphate + Selenocystathionine  (cytosol)
   Genes: BPNJPA_09045 or BPNJPA_14750

22. S-Alkyl-L-cysteine alkylthiol-lyase (deaminating), EC 4.4.1.13, 4.4.1.6, 4.4.1.8
   H2O + H+ + S-Alkyl-L-cysteine => Pyruvate + NH3 + Alkyl thiol  (cytosol)
   Genes: BPNJPA_09045

23. RS-CH2-CH(NH3+)COO- thiol-lyase (deaminating), EC 4.4.1.13, 4.4.1.6, 4.4.1.8
   H2O + H+ + S-Aryl-L-cysteine => Pyruvate + NH3 + RSH  (cytosol)
   Genes: BPNJPA_09045

24. 2-Aminobut-2-enoate aminohydrolase (spontaneous), EC 4.4.1.2
   H2O + 2-Aminobut-2-enoate => NH3 + 2-Oxobutyrate  (cytosol)
   Genes: BPNJPA_09045 or BPNJPA_14750

Genes: BPNJPA_09045, BPNJPA_14750, BPNJPA_09560

Subsystem: homocysteine and cysteine interconversion